Pentose phosphate pathway in Campylobacter gracilis
Subsystem of 824.5 (emmamglass/Bacterial_Pathogens_GENRE_Database), a genome-scale metabolic model of Campylobacter gracilis. It holds 9 reactions and 10 genes.
The model file names no subsystems; reactions are grouped by the subsystem or pathway that their identifiers have in BiGG, VMH, KEGG or MetaCyc, so a group may be only a fragment of its pathway.
The model names genes by KEGG entries, such as caj:CIG1485E_1213. These are probably homologs, not this organism's own genes.

1. 5-phosphoribose isomerase (rxn38284_c), EC 5.3.1.6
   ribose-5-phosphate <=> D-Ribulose5-phosphate  (cytosol)
   Genes: caj:CIG1485E_1213 or pcay:FRD00_24375

2. Erythrose-4-Phosphate Epimerase (rxn28146_c), EC 5.1.3.1
   D-Ribulose5-phosphate <=> D-Xylulose5-phosphate  (cytosol)
   Genes: cgra:CGRAC_1687

3. Transketolase (rxn34273_c), EC 2.2.1.1
   D-Xylulose5-phosphate + alpha-D-Ribose 5-phosphate <=> Sedoheptulose7-phosphate + Glyceraldehyde3-phosphate  (cytosol)
   Genes: cgra:CGRAC_0256

4. 2-Deoxy-D-Ribose-5-Phosphate Acetaldehyde-Lyase (D-Glyceraldehyde-3-Phosphate-Forming) (rxn00784_c), EC 4.1.2.4
   deoxyribose-5-phosphate <=> Acetaldehyde + Glyceraldehyde3-phosphate  (cytosol)
   Genes: tid:Thein_0176

5. D-Fructose 6-phosphate:D-glyceraldehyde-3-phosphate glycolaldehyde transferase (rxn27536_c), EC 2.2.1.1
   D-Xylulose5-phosphate + D-Erythrose4-phosphate <=> Glyceraldehyde3-phosphate + 6-O-phosphonato-beta-D-fructofuranose  (cytosol)
   Genes: cgra:CGRAC_0256

6. Transaldolase (rxn33318_c), EC 2.2.1.2
   Glyceraldehyde3-phosphate + Sedoheptulose7-phosphate <=> D-fructose-6-phosphate + D-Erythrose4-phosphate  (cytosol)
   Genes: cgra:CGRAC_0425

7. 5-phosphoribose pyrophosphorylase (rxn38273_c), EC 2.7.6.1
   ATP + ribose-5-phosphate <=> AMP + H+ + PRPP  (cytosol)
   Genes: cgra:CGRAC_1663

8. Phosphoglucomutase (rxn34262_c), EC 5.4.2.2, 5.4.2.7
   Ribose 1-phosphate <=> alpha-D-Ribose 5-phosphate  (cytosol)
   Genes: cgra:CGRAC_1640 or scou:SCORR_v1c07590

9. ATP:(R)-glycerate 2-phosphotransferase (rxn27876_c), EC 2.7.1.-, 2.7.1.165, 2.7.1.31
   ATP + Glycerate <=> ADP + H+ + 2-Phospho-D-glycerate  (cytosol)
   Genes: cgra:CGRAC_1684